Nucleotides in an organism or community that the file does not name
Subsystem of SRR9205781.asm1 (Gibbons-Lab/2021_microbiome_course_data), a genome-scale metabolic model of an organism or community that the file does not name. It holds 7 reactions and 7 genes.
The model file names no subsystems; reactions are grouped by the subsystem or pathway that their identifiers have in BiGG, VMH, KEGG or MetaCyc, so a group may be only a fragment of its pathway.

reaction | equation | compartment | EC | gene rule | PMID
ADKd: Adenylate kinase (d form) | DAMP + DATP <-> 2 DADP | cytosol | - | k141_41_111 | -
BPNT2: 3'-Phospho-5'-adenylyl sulfate 3'-phosphohydrolase | H2O + 3'-Phosphoadenylyl sulfate -> Adenosine 5'-phosphosulfate + Phosphate | cytosol | 3.1.3.7 | k141_40_13 | -
CPK1: Adenylate kinase | CMP + CTP <-> 2 CDP | cytosol | - | k141_41_111 | -
CYTK2_1: Adenylate kinase | CTP + DCMP <-> CDP + DCDP | cytosol | - | k141_41_111 | -
NDP8: Nucleoside-diphosphatase (dUDP) | DUDP + H2O -> DUMP + H+ + Phosphate | cytosol | 3.6.1.23 | k141_63_10 | -
NDPK10: Nucleoside-diphosphate kinase (ATP dIDP) | ATP + DIDP; 2'-deoxyinosine-5'-diphosphate(3-) <-> ADP + DITP(4-) | cytosol | 2.7.4.6 | k141_41_111 or k141_73_31 | -
SADT: Sulfate adenylyltransferase | ATP + H+ + Sulfate -> Adenosine 5'-phosphosulfate + Diphosphate | cytosol | 2.7.7.4 | k141_40_15 or (k141_40_16 and k141_40_17) | -